AGORA2 Escherichia coli TA271: Aminosugar metabolism
Organism: Escherichia coli TA271
13 reactions and 12 genes.

reaction | equation | compartment | EC | gene rule | PMID
ACNML: N-Acetylneuraminate lyase | N-acetylneuraminate → N-acetyl-D-mannosamine + Pyruvate | cytosol | 4.1.3.3 | ECLG_RS05505 | -
AMANK: N-Acetyl-D-Mannosamine Kinase | N-acetyl-D-mannosamine + ATP → N-acetyl-D-mannosamine 6-phosphate(2-) + ADP + H+ | cytosol | 2.7.1.60 | ECLG_RS05520 | -
AMANAPEr: N-acetylmannosamine 6-phosphate epimerase | N-acetyl-D-mannosamine 6-phosphate(2-) ⇌ N-acetyl-D-glucosamine 6-phosphate(2-) | cytosol | 5.1.3.9 | ECLG_RS05515 | -
AGDC: N-Acetylglucosamine-6-Phosphate Deacetylase | N-acetyl-D-glucosamine 6-phosphate(2-) + H2O → Acetate + D-Glucosamine 6-phosphate | cytosol | 3.5.1.25 | ECLG_RS18630 | -
G6PDA: Glucosamine-6-Phosphate Deaminase | D-Glucosamine 6-phosphate + H2O → D-Fructose 6-phosphate + Ammonium | cytosol | 3.5.99.6 | ECLG_RS18625 | -
GF6PTA: Glutamine-Fructose-6-Phosphate Transaminase | D-Fructose 6-phosphate + L-glutamine → D-Glucosamine 6-phosphate + L-glutamate | cytosol | 2.6.1.16 | 656443.3.4676.peg | -
UAG2EMA: UDP-N-acetyl-D-glucosamine 2-epimerase (Hydrolysis) | H2O + UDP-N-acetyl-alpha-D-glucosamine(2-) ⇌ N-acetyl-D-mannosamine + H+ + UDP | cytosol | 3.2.1.183, 5.1.3.14, 5.1.3.7 | ECLG_RS02765 | -
UAGDP: UDP-N-Acetylglucosamine Diphosphorylase | N-Acetyl-D-glucosamine 1-phosphate + H+ + UTP → Diphosphate + UDP-N-acetyl-alpha-D-glucosamine(2-) | cytosol | 2.7.7.23 | 656443.3.4677_5_4.peg | -
UAG2E: UDP-N-acetylglucosamine 2-epimerase | UDP-N-acetyl-alpha-D-glucosamine(2-) ⇌ UDP-N-acetyl-D-mannosamine | cytosol | 5.1.3.14 | ECLG_RS02765 | -
UACMAMO: UDP-N-acetyl-D-mannosamine oxidoreductase | H2O + 2 NAD+ + UDP-N-acetyl-D-mannosamine → 3 H+ + 2 NADH + UDP-N-acetyl-D-mannosaminouronate | cytosol | 1.1.1.336 | ECLG_RS02760 | -
UAG4E: UDP-N-Acetylglucosamine 4-Epimerase | UDP-N-acetyl-alpha-D-glucosamine(2-) ⇌ UDP-N-acetyl-D-galactosamine(2-) | cytosol | 5.1.3.7 | ECLG_RS18265 or ECLG_RS18265 | -
UAGAAT: UDP-N-acetylglucosamine acyltransferase | (R)-3-Hydroxytetradecanoyl-[acyl-carrier protein] + UDP-N-acetyl-alpha-D-glucosamine(2-) ⇌ acyl carrier protein + UDP-3-O-(3-hydroxytetradecanoyl)-N-acetylglucosamine | cytosol | 2.3.1.129 | ECLG_RS21310 | -
UAGCVT_r: UDP-N-acetylglucosamine 1-carboxyvinyltransferase (EC 2.5.1.7) | Phosphoenolpyruvate + UDP-N-acetyl-alpha-D-glucosamine(2-) ⇌ phosphate + UDP-N-acetyl-3-O-(1-carboxyvinyl)-D-glucosamine | cytosol | 2.5.1.7 | ECLG_RS05655 | -

Genes: ECLG_RS05505, ECLG_RS18630, ECLG_RS05515, ECLG_RS05520, ECLG_RS18625, 656443.3.4676.peg, ECLG_RS02760, ECLG_RS02765, ECLG_RS18265, ECLG_RS21310, ECLG_RS05655, 656443.3.4677_5_4.peg